pviv (Chenmengpin/computational-biology): Sphingomyelin and ceramide metabolism
Organism: an organism or community that the file does not name
7 reactions and 4 genes.

- 3-Dehydrosphinganine + H+ + Nicotinamideadeninedinucleotidephosphate-reduced -> Nicotinamideadeninedinucleotidephosphate + Sphinganine in the cytosol. 3-Dehydrosphinganine reductase (EC 1.1.1.102), encoded by PVX_000770.
- Palmitoyl-CoA(n-C16:0CoA) + Sphinganine -> N-(hexadecanoyl)-sphinganine(dihydroceramide) + CoenzymeA + H+ in the cytosol. sphingosine N-acyltransferase, encoded by (PVX_097970) or (PVX_086250).
- Sphinganine + Stearoyl-CoA(n-C18:0CoA) -> N-(octadecanoyl)-sphinganine + CoenzymeA + H+ in the cytosol. sphingosine N-acyltransferase, encoded by (PVX_097970) or (PVX_086250).
- C24:4-CoA9Z,12Z,15Z,18Z-tetracosatetraenoyl-CoA + Sphinganine -> N-(tetracosanoyl)-sphinganine + CoenzymeA + H+ in the cytosol. sphingosine N-acyltransferase, encoded by (PVX_097970) or (PVX_086250).
- N-(octadecanoyl)-sphing-4-enine-1-phosphocholine + H2O -> N-(octadecanoyl)-sphing-4-enine + Cholinephosphate + H+ in the Golgi apparatus. sphingomyelin phosphodiesterase 3, neutral membrane (neutral sphingomyelinase II), encoded by PVX_100880.
- N-(tetracosanoyl)-sphing-4-enine-1-phosphocholine + H2O -> N-(tetracosanoyl)-sphing-4-enine + Cholinephosphate + H+ in the Golgi apparatus. sphingomyelin phosphodiesterase 3, neutral membrane (neutral sphingomyelinase II), encoded by PVX_100880.
- N-(hexadecanoyl)-sphing-4-enine-1-phosphocholine + H2O -> N-(hexadecanoyl)-sphing-4-enine + Cholinephosphate + H+ in the Golgi apparatus. SMPD3pfg 18 1 16 0, encoded by PVX_100880.